Metabolic pathways - Frondihabitans sp. PAMC 28766 (part 2 of 6)
KEGG pathway frp01100
Organism: Frondihabitans sp. PAMC 28766 (Prokaryotes > Bacteria > Actinomycetota > Frondihabitans)
Projected from a reference pathway through KEGG orthologs, so not all of it need apply to this organism.

## Citrate cycle (TCA cycle, Krebs cycle) (module M00009, partly present)
Step 5: [Dihydrolipoyllysine-residue succinyltransferase] S-succinyldihydrolipoyllysine => Succinyl-CoA + Enzyme N6-(dihydrolipoyl)lysine. Succinyl-CoA + Enzyme N6-(dihydrolipoyl)lysine <=> CoA + [Dihydrolipoyllysine-residue succinyltransferase] S-succinyldihydrolipoyllysine (R02570, EC 2.3.1.61). Catalysed by multifunctional 2-oxoglutarate metabolism enzyme: kgd.
Step 6: Enzyme N6-(dihydrolipoyl)lysine <=> Enzyme N6-(lipoyl)lysine. Enzyme N6-(dihydrolipoyl)lysine + NAD+ <=> Enzyme N6-(lipoyl)lysine + NADH + H+ (R07618, EC 1.8.1.4). Catalysed by dihydrolipoyl dehydrogenase: AX769_13410.
Step 7: Succinyl-CoA <=> Succinate. ATP + Succinate + CoA <=> ADP + Orthophosphate + Succinyl-CoA (R00405, EC 6.2.1.5). Catalysed by succinyl-CoA synthetase alpha subunit: AX769_06380; succinyl-CoA synthetase beta subunit: AX769_06375.
Step 8: Succinate <=> Fumarate. Quinone + Succinate <=> Hydroquinone + Fumarate (R02164, EC 1.3.5.1). Catalysed by succinate dehydrogenase flavoprotein subunit: AX769_18345; succinate dehydrogenase iron-sulfur subunit: AX769_18350; succinate dehydrogenase cytochrome b subunit: AX769_18335; succinate dehydrogenase membrane anchor subunit: AX769_18340.
Step 9: Fumarate <=> (S)-Malate. Reaction R01082. No gene is listed for this step.
Step 10: (S)-Malate <=> Oxaloacetate. (S)-Malate + Quinone <=> Oxaloacetate + Hydroquinone (R00361, EC 1.1.5.4). Catalysed by malate dehydrogenase (quinone): AX769_18580.

## De novo purine biosynthesis, PRPP + glutamine => IMP (module M00048, partly present)
Step 1: 5-Phospho-alpha-D-ribose 1-diphosphate + L-Glutamine <=> 5-Phosphoribosylamine. 5-Phosphoribosylamine + Diphosphate + L-Glutamate <=> L-Glutamine + 5-Phospho-alpha-D-ribose 1-diphosphate + H2O (R01072, EC 2.4.2.14). Catalysed by amidophosphoribosyltransferase: AX769_01955.
Step 2: 5-Phosphoribosylamine <=> 5'-Phosphoribosylglycinamide. ATP + 5-Phosphoribosylamine + Glycine <=> ADP + Orthophosphate + 5'-Phosphoribosylglycinamide (R04144, EC 6.3.4.13). Catalysed by phosphoribosylamine---glycine ligase: AX769_01980.
Step 3: 5'-Phosphoribosylglycinamide <=> 5'-Phosphoribosyl-N-formylglycinamide. 10-Formyltetrahydrofolate + 5'-Phosphoribosylglycinamide <=> Tetrahydrofolate + 5'-Phosphoribosyl-N-formylglycinamide (R04325, EC 2.1.2.2). Catalysed by phosphoribosylglycinamide formyltransferase 1: AX769_06390.
Step 4: 5'-Phosphoribosyl-N-formylglycinamide <=> 2-(Formamido)-N1-(5'-phosphoribosyl)acetamidine. ATP + 5'-Phosphoribosyl-N-formylglycinamide + L-Glutamine + H2O <=> ADP + Orthophosphate + 2-(Formamido)-N1-(5'-phosphoribosyl)acetamidine + L-Glutamate (R04463, EC 6.3.5.3). Catalysed by phosphoribosylformylglycinamidine synthase subunit PurS: AX769_02010; phosphoribosylformylglycinamidine synthase subunit PurL: AX769_02020.
Step 5: 2-(Formamido)-N1-(5'-phosphoribosyl)acetamidine <=> Aminoimidazole ribotide. ATP + 2-(Formamido)-N1-(5'-phosphoribosyl)acetamidine <=> ADP + Orthophosphate + Aminoimidazole ribotide (R04208, EC 6.3.3.1). Catalysed by phosphoribosylformylglycinamidine cyclo-ligase: AX769_01950.
Step 6: Aminoimidazole ribotide <=> 5-Carboxyamino-1-(5-phospho-D-ribosyl)imidazole. ATP + Aminoimidazole ribotide + HCO3- <=> ADP + Orthophosphate + 5-Carboxyamino-1-(5-phospho-D-ribosyl)imidazole (R07404, EC 6.3.4.18). Catalysed by 5-(carboxyamino)imidazole ribonucleotide synthase: AX769_18180.
Step 7: 5-Carboxyamino-1-(5-phospho-D-ribosyl)imidazole <=> 1-(5-Phospho-D-ribosyl)-5-amino-4-imidazolecarboxylate (R07405, EC 5.4.99.18). Catalysed by 5-(carboxyamino)imidazole ribonucleotide mutase: AX769_18175.
Step 8: 1-(5-Phospho-D-ribosyl)-5-amino-4-imidazolecarboxylate <=> 1-(5'-Phosphoribosyl)-5-amino-4-(N-succinocarboxamide)-imidazole. Reaction R04591. No gene is listed for this step.
Step 9: 1-(5'-Phosphoribosyl)-5-amino-4-(N-succinocarboxamide)-imidazole <=> 1-(5'-Phosphoribosyl)-5-amino-4-imidazolecarboxamide. 1-(5'-Phosphoribosyl)-5-amino-4-(N-succinocarboxamide)-imidazole <=> Fumarate + 1-(5'-Phosphoribosyl)-5-amino-4-imidazolecarboxamide (R04559, EC 4.3.2.2). Catalysed by adenylosuccinate lyase: AX769_02950.
Step 10: 1-(5'-Phosphoribosyl)-5-amino-4-imidazolecarboxamide <=> 1-(5'-Phosphoribosyl)-5-formamido-4-imidazolecarboxamide. 10-Formyltetrahydrofolate + 1-(5'-Phosphoribosyl)-5-amino-4-imidazolecarboxamide <=> Tetrahydrofolate + 1-(5'-Phosphoribosyl)-5-formamido-4-imidazolecarboxamide (R04560, EC 2.1.2.3). Catalysed by phosphoribosylaminoimidazolecarboxamide formyltransferase / IMP cyclohydrolase: purH (AX769_06395), AX769_13900.
Step 11: 1-(5'-Phosphoribosyl)-5-formamido-4-imidazolecarboxamide <=> IMP. IMP + H2O <=> 1-(5'-Phosphoribosyl)-5-formamido-4-imidazolecarboxamide (R01127, EC 3.5.4.10). Catalysed by phosphoribosylaminoimidazolecarboxamide formyltransferase / IMP cyclohydrolase: purH, AX769_13900.

## Riboflavin biosynthesis, plants and bacteria, GTP => riboflavin/FMN/FAD (module M00125, partly present)
Step 1: GTP <=> 2,5-Diamino-6-(5-phospho-D-ribosylamino)pyrimidin-4(3H)-one. GTP + 4 H2O <=> Formate + 2,5-Diamino-6-(5-phospho-D-ribosylamino)pyrimidin-4(3H)-one + 2 Orthophosphate (R00425, EC 3.5.4.25). Catalysed by 3,4-dihydroxy 2-butanone 4-phosphate synthase / GTP cyclohydrolase II: AX769_18425.
Step 2: 2,5-Diamino-6-(5-phospho-D-ribosylamino)pyrimidin-4(3H)-one <=> 5-Amino-6-(5'-phosphoribosylamino)uracil. 2,5-Diamino-6-(5-phospho-D-ribosylamino)pyrimidin-4(3H)-one + H2O <=> 5-Amino-6-(5'-phosphoribosylamino)uracil + Ammonia (R03459, EC 3.5.4.26). Catalysed by diaminohydroxyphosphoribosylaminopyrimidine deaminase / 5-amino-6-(5-phosphoribosylamino)uracil reductase: AX769_18420.
Step 3: 5-Amino-6-(5'-phosphoribosylamino)uracil <=> 5-Amino-6-(5'-phospho-D-ribitylamino)uracil. 5-Amino-6-(5'-phospho-D-ribitylamino)uracil + NADP+ <=> 5-Amino-6-(5'-phosphoribosylamino)uracil + NADPH + H+ (R03458, EC 1.1.1.193). Catalysed by diaminohydroxyphosphoribosylaminopyrimidine deaminase / 5-amino-6-(5-phosphoribosylamino)uracil reductase: AX769_18420.
Step 4: 5-Amino-6-(5'-phospho-D-ribitylamino)uracil <=> 5-Amino-6-(1-D-ribitylamino)uracil. 5-Amino-6-(5'-phospho-D-ribitylamino)uracil + H2O <=> 5-Amino-6-(1-D-ribitylamino)uracil + Orthophosphate (R07280, EC 3.1.3.104). Catalysed by 5-amino-6-(5-phospho-D-ribitylamino)uracil phosphatase: AX769_01535.
Step 5: New starting compound: D-Ribulose 5-phosphate <=> L-3,4-Dihydroxybutan-2-one 4-phosphate. D-Ribulose 5-phosphate <=> L-3,4-Dihydroxybutan-2-one 4-phosphate + Formate (R07281, EC 4.1.99.12). Catalysed by 3,4-dihydroxy 2-butanone 4-phosphate synthase / GTP cyclohydrolase II: AX769_18425.
Step 6: 5-Amino-6-(1-D-ribitylamino)uracil + L-3,4-Dihydroxybutan-2-one 4-phosphate <=> 6,7-Dimethyl-8-(D-ribityl)lumazine. 5-Amino-6-(1-D-ribitylamino)uracil + L-3,4-Dihydroxybutan-2-one 4-phosphate <=> 6,7-Dimethyl-8-(D-ribityl)lumazine + 2 H2O + Orthophosphate (R04457, EC 2.5.1.78). Catalysed by 6,7-dimethyl-8-ribityllumazine synthase: AX769_19350.
Step 7: 6,7-Dimethyl-8-(D-ribityl)lumazine <=> Riboflavin. 2 6,7-Dimethyl-8-(D-ribityl)lumazine <=> Riboflavin + 5-Amino-6-(1-D-ribitylamino)uracil (R00066, EC 2.5.1.9). Catalysed by riboflavin synthase: AX769_19360.
Step 8: Riboflavin <=> FMN. ATP + Riboflavin <=> ADP + FMN (R00549, EC 2.7.1.26). Catalysed by riboflavin kinase / FMN adenylyltransferase: AX769_14455.
Step 9: FMN <=> FAD. ATP + FMN <=> Diphosphate + FAD (R00161, EC 2.7.7.2). Catalysed by riboflavin kinase / FMN adenylyltransferase: AX769_14455.

## Histidine biosynthesis, PRPP => histidine (module M00026, partly present)
Step 1: 5-Phospho-alpha-D-ribose 1-diphosphate <=> 1-(5-Phospho-D-ribosyl)-ATP. 1-(5-Phospho-D-ribosyl)-ATP + Diphosphate <=> ATP + 5-Phospho-alpha-D-ribose 1-diphosphate (R01071, EC 2.4.2.17). Catalysed by ATP phosphoribosyltransferase: AX769_12925.
Step 2: 1-(5-Phospho-D-ribosyl)-ATP <=> Phosphoribosyl-AMP. 1-(5-Phospho-D-ribosyl)-ATP + H2O <=> Phosphoribosyl-AMP + Diphosphate (R04035, EC 3.6.1.31). Catalysed by phosphoribosyl-ATP pyrophosphohydrolase: hisE (AX769_12930).
Step 3: Phosphoribosyl-AMP <=> 5-(5-Phospho-D-ribosylaminoformimino)-1-(5-phosphoribosyl)-imidazole-4-carboxamide. Phosphoribosyl-AMP + H2O <=> 5-(5-Phospho-D-ribosylaminoformimino)-1-(5-phosphoribosyl)-imidazole-4-carboxamide (R04037, EC 3.5.4.19). Catalysed by phosphoribosyl-AMP cyclohydrolase: AX769_12915.
Step 4: 5-(5-Phospho-D-ribosylaminoformimino)-1-(5-phosphoribosyl)-imidazole-4-carboxamide <=> N-(5'-Phospho-D-1'-ribulosylformimino)-5-amino-1-(5''-phospho-D-ribosyl)-4-imidazolecarboxamide (R04640, EC 5.3.1.16). Catalysed by phosphoribosyl isomerase A: AX769_10935.
Step 5: N-(5'-Phospho-D-1'-ribulosylformimino)-5-amino-1-(5''-phospho-D-ribosyl)-4-imidazolecarboxamide <=> D-erythro-1-(Imidazol-4-yl)glycerol 3-phosphate. N-(5'-Phospho-D-1'-ribulosylformimino)-5-amino-1-(5''-phospho-D-ribosyl)-4-imidazolecarboxamide + L-Glutamine <=> D-erythro-1-(Imidazol-4-yl)glycerol 3-phosphate + 1-(5'-Phosphoribosyl)-5-amino-4-imidazolecarboxamide + L-Glutamate (R04558, EC 4.3.2.10). Catalysed by imidazole glycerol-phosphate synthase subunit HisF: AX769_12920; imidazole glycerol-phosphate synthase subunit HisH: AX769_10930.
Step 6: D-erythro-1-(Imidazol-4-yl)glycerol 3-phosphate <=> 3-(Imidazol-4-yl)-2-oxopropyl phosphate. D-erythro-1-(Imidazol-4-yl)glycerol 3-phosphate <=> 3-(Imidazol-4-yl)-2-oxopropyl phosphate + H2O (R03457, EC 4.2.1.19). Catalysed by imidazoleglycerol-phosphate dehydratase: AX769_10925.
Step 7: 3-(Imidazol-4-yl)-2-oxopropyl phosphate <=> L-Histidinol phosphate. L-Histidinol phosphate + 2-Oxoglutarate <=> 3-(Imidazol-4-yl)-2-oxopropyl phosphate + L-Glutamate (R03243, EC 2.6.1.9). Catalysed by histidinol-phosphate aminotransferase: AX769_02935, AX769_10920.
Step 8: L-Histidinol phosphate <=> L-Histidinol. Reaction R03013. No gene is listed for this step.
Step 9: L-Histidinol <=> L-Histidinal. L-Histidinol + NAD+ <=> L-Histidinal + NADH + H+ (R03012, EC 1.1.1.23). Catalysed by histidinol dehydrogenase: AX769_12015.
Step 10: L-Histidinal <=> L-Histidine. L-Histidinal + H2O + NAD+ <=> L-Histidine + NADH + H+ (R01163, EC 1.1.1.23). Catalysed by histidinol dehydrogenase: AX769_12015.

## Heme biosynthesis, plants and bacteria, glutamate => heme (module M00121, partly present)
Step 1: L-Glutamate <=> L-Glutamyl-tRNA(Glu). tRNA(Glu) + L-Glutamate + ATP <=> L-Glutamyl-tRNA(Glu) + Diphosphate + AMP (R05578, EC 6.1.1.17). Catalysed by glutamyl-tRNA synthetase: AX769_06980.
Step 2: L-Glutamyl-tRNA(Glu) <=> (S)-4-Amino-5-oxopentanoate. Reaction R04109. No gene is listed for this step.
Step 3: (S)-4-Amino-5-oxopentanoate <=> 5-Aminolevulinate. 5-Aminolevulinate <=> (S)-4-Amino-5-oxopentanoate (R02272, EC 5.4.3.8). Catalysed by glutamate-1-semialdehyde 2,1-aminomutase: AX769_04655.
Step 4: 5-Aminolevulinate <=> Porphobilinogen. 2 5-Aminolevulinate <=> Porphobilinogen + 2 H2O (R00036, EC 4.2.1.24). Catalysed by porphobilinogen synthase: AX769_04650.
Step 5: Porphobilinogen <=> Hydroxymethylbilane. 4 Porphobilinogen + H2O <=> Hydroxymethylbilane + 4 Ammonia (R00084, EC 2.5.1.61). Catalysed by hydroxymethylbilane synthase: AX769_04640.
Step 6: Hydroxymethylbilane <=> Uroporphyrinogen III. Hydroxymethylbilane <=> Uroporphyrinogen III + H2O (R03165, EC 4.2.1.75). Catalysed by uroporphyrinogen-III synthase: AX769_04645.
Step 7: Uroporphyrinogen III <=> Coproporphyrinogen III. Uroporphyrinogen III <=> Coproporphyrinogen III + 4 CO2 (R03197, EC 4.1.1.37). Catalysed by uroporphyrinogen decarboxylase: AX769_04600.
Step 8: Coproporphyrinogen III <=> Protoporphyrinogen IX. Reaction R03220 or R06895. No gene is listed for this step.
Step 9: Protoporphyrinogen IX <=> Protoporphyrin. Protoporphyrinogen IX + 3 Oxygen <=> Protoporphyrin + 3 Hydrogen peroxide (R03222, EC 1.3.3.4). Catalysed by protoporphyrinogen/coproporphyrinogen III oxidase: AX769_04605.
Step 10: Protoporphyrin <=> Heme. Protoporphyrin + Fe2+ <=> Heme + 2 H+ (R00310, EC 4.98.1.1). Catalysed by protoporphyrin/coproporphyrin ferrochelatase: AX769_04635.

## C5 isoprenoid biosynthesis, non-mevalonate pathway (module M00096, partly present)
Step 1: D-Glyceraldehyde 3-phosphate + Pyruvate <=> 1-Deoxy-D-xylulose 5-phosphate. Reaction R05636. No gene is listed for this step.
Step 2: 1-Deoxy-D-xylulose 5-phosphate <=> 2-C-Methyl-D-erythritol 4-phosphate. 2-C-Methyl-D-erythritol 4-phosphate + NADP+ <=> 1-Deoxy-D-xylulose 5-phosphate + NADPH + H+ (R05688, EC 1.1.1.267). Catalysed by 1-deoxy-D-xylulose-5-phosphate reductoisomerase: AX769_14585.
Step 3: 2-C-Methyl-D-erythritol 4-phosphate <=> 4-(Cytidine 5'-diphospho)-2-C-methyl-D-erythritol. 2-C-Methyl-D-erythritol 4-phosphate + CTP <=> 4-(Cytidine 5'-diphospho)-2-C-methyl-D-erythritol + Diphosphate (R05633, EC 2.7.7.60). Catalysed by 2-C-methyl-D-erythritol 4-phosphate cytidylyltransferase / 2-C-methyl-D-erythritol 2,4-cyclodiphosphate synthase: AX769_06865.
Step 4: 4-(Cytidine 5'-diphospho)-2-C-methyl-D-erythritol <=> 2-Phospho-4-(cytidine 5'-diphospho)-2-C-methyl-D-erythritol. 4-(Cytidine 5'-diphospho)-2-C-methyl-D-erythritol + ATP <=> 2-Phospho-4-(cytidine 5'-diphospho)-2-C-methyl-D-erythritol + ADP (R05634, EC 2.7.1.148). Catalysed by 4-diphosphocytidyl-2-C-methyl-D-erythritol kinase: AX769_08085.
Step 5: 2-Phospho-4-(cytidine 5'-diphospho)-2-C-methyl-D-erythritol <=> 2-C-Methyl-D-erythritol 2,4-cyclodiphosphate. 2-Phospho-4-(cytidine 5'-diphospho)-2-C-methyl-D-erythritol <=> 2-C-Methyl-D-erythritol 2,4-cyclodiphosphate + CMP (R05637, EC 4.6.1.12). Catalysed by 2-C-methyl-D-erythritol 4-phosphate cytidylyltransferase / 2-C-methyl-D-erythritol 2,4-cyclodiphosphate synthase: AX769_06865.
Step 6: 2-C-Methyl-D-erythritol 2,4-cyclodiphosphate <=> 1-Hydroxy-2-methyl-2-butenyl 4-diphosphate. 2-C-Methyl-D-erythritol 2,4-cyclodiphosphate + 2 Reduced ferredoxin <=> 1-Hydroxy-2-methyl-2-butenyl 4-diphosphate + H2O + 2 Oxidized ferredoxin (R08689, EC 1.17.7.1). Catalysed by (E)-4-hydroxy-3-methylbut-2-enyl-diphosphate synthase: AX769_14540. Alternatively: 1-Hydroxy-2-methyl-2-butenyl 4-diphosphate + H2O + Oxidized flavodoxin <=> 2-C-Methyl-D-erythritol 2,4-cyclodiphosphate + Reduced flavodoxin (R10859, EC 1.17.7.3). Catalysed by (E)-4-hydroxy-3-methylbut-2-enyl-diphosphate synthase: AX769_14540.
Step 7: 1-Hydroxy-2-methyl-2-butenyl 4-diphosphate <=> Isopentenyl diphosphate. 1-Hydroxy-2-methyl-2-butenyl 4-diphosphate + 2 Reduced ferredoxin + 2 H+ <=> Isopentenyl diphosphate + 2 Oxidized ferredoxin + H2O (R05884, EC 1.17.7.4). Catalysed by 4-hydroxy-3-methylbut-2-en-1-yl diphosphate reductase: AX769_08815.
Step 8: Isopentenyl diphosphate <=> Dimethylallyl diphosphate (R01123, EC 5.3.3.2). Catalysed by isopentenyl-diphosphate Delta-isomerase: AX769_02575.

## Leucine degradation, leucine => acetoacetate + acetyl-CoA (module M00036, partly present)
Step 1: L-Leucine <=> 4-Methyl-2-oxopentanoate. L-Leucine + 2-Oxoglutarate <=> 4-Methyl-2-oxopentanoate + L-Glutamate (R01090, EC 2.6.1.42). Catalysed by branched-chain amino acid aminotransferase: AX769_15640.
Step 2: 4-Methyl-2-oxopentanoate + Enzyme N6-(lipoyl)lysine => [Dihydrolipoyllysine-residue (2-methylpropanoyl)transferase] S-(3-methylbutanoyl)dihydrolipoyllysine. 4-Methyl-2-oxopentanoate + Thiamin diphosphate <=> 3-Methyl-1-hydroxybutyl-ThPP + CO2 (R07601, EC 1.2.4.4). Catalysed by 2-oxoisovalerate dehydrogenase E1 component subunit alpha: AX769_02930. Then: 3-Methyl-1-hydroxybutyl-ThPP + Enzyme N6-(lipoyl)lysine <=> [Dihydrolipoyllysine-residue (2-methylpropanoyl)transferase] S-(3-methylbutanoyl)dihydrolipoyllysine + Thiamin diphosphate (R07602, EC 1.2.4.4). Catalysed by 2-oxoisovalerate dehydrogenase E1 component subunit alpha: AX769_02930.
Step 3: [Dihydrolipoyllysine-residue (2-methylpropanoyl)transferase] S-(3-methylbutanoyl)dihydrolipoyllysine <=> 3-Methylbutanoyl-CoA + Enzyme N6-(dihydrolipoyl)lysine. 3-Methylbutanoyl-CoA + Enzyme N6-(dihydrolipoyl)lysine <=> CoA + [Dihydrolipoyllysine-residue (2-methylpropanoyl)transferase] S-(3-methylbutanoyl)dihydrolipoyllysine (R04097, EC 2.3.1.168). Catalysed by 2-oxoisovalerate dehydrogenase E2 component (dihydrolipoyl transacylase): AX769_02915.
Step 4: Enzyme N6-(dihydrolipoyl)lysine <=> Enzyme N6-(lipoyl)lysine. Reaction R07618 (AX769_13410), as in step 6 of module M00009.
Step 5: From the product of step 3: 3-Methylbutanoyl-CoA <=> 3-Methylcrotonyl-CoA. 3-Methylbutanoyl-CoA + FAD <=> 3-Methylcrotonyl-CoA + FADH2 (R04095, EC 1.3.8.7). Catalysed by acyl-CoA dehydrogenase: AX769_19000.
Step 6: 3-Methylcrotonyl-CoA <=> 3-Methylglutaconyl-CoA. Reaction R04138. No gene is listed for this step.
Step 7: 3-Methylglutaconyl-CoA <=> (S)-3-Hydroxy-3-methylglutaryl-CoA. Reaction R02085. No gene is listed for this step.
Step 8: (S)-3-Hydroxy-3-methylglutaryl-CoA <=> Acetoacetate. (S)-3-Hydroxy-3-methylglutaryl-CoA <=> Acetyl-CoA + Acetoacetate (R01360, EC 4.1.3.4). Catalysed by hydroxymethylglutaryl-CoA lyase: AX769_18980.

## Lysine biosynthesis, succinyl-DAP pathway, aspartate => lysine (module M00016, partly present)
Step 1: L-Aspartate <=> 4-Phospho-L-aspartate. ATP + L-Aspartate <=> ADP + 4-Phospho-L-aspartate (R00480, EC 2.7.2.4). Catalysed by aspartate kinase: AX769_18590.
Step 2: 4-Phospho-L-aspartate <=> L-Aspartate 4-semialdehyde. L-Aspartate 4-semialdehyde + Orthophosphate + NADP+ <=> 4-Phospho-L-aspartate + NADPH + H+ (R02291, EC 1.2.1.11). Catalysed by aspartate-semialdehyde dehydrogenase: AX769_18585.
Step 3: L-Aspartate 4-semialdehyde <=> (2S,4S)-4-Hydroxy-2,3,4,5-tetrahydrodipicolinate. L-Aspartate 4-semialdehyde + Pyruvate <=> (2S,4S)-4-Hydroxy-2,3,4,5-tetrahydrodipicolinate + H2O (R10147, EC 4.3.3.7). Catalysed by 4-hydroxy-tetrahydrodipicolinate synthase: AX769_08380, AX769_08405, AX769_10835.
Step 4: (2S,4S)-4-Hydroxy-2,3,4,5-tetrahydrodipicolinate <=> 2,3,4,5-Tetrahydrodipicolinate. 2,3,4,5-Tetrahydrodipicolinate + NAD+ + H2O <=> (2S,4S)-4-Hydroxy-2,3,4,5-tetrahydrodipicolinate + NADH + H+ (R04198, EC 1.17.1.8). Catalysed by 4-hydroxy-tetrahydrodipicolinate reductase: AX769_10815. Alternatively: 2,3,4,5-Tetrahydrodipicolinate + NADP+ + H2O <=> (2S,4S)-4-Hydroxy-2,3,4,5-tetrahydrodipicolinate + NADPH + H+ (R04199, EC 1.17.1.8). Catalysed by 4-hydroxy-tetrahydrodipicolinate reductase: AX769_10815.
Step 5: 2,3,4,5-Tetrahydrodipicolinate <=> N-Succinyl-2-L-amino-6-oxoheptanedioate. Reaction R04365. No gene is listed for this step.
Step 6: N-Succinyl-2-L-amino-6-oxoheptanedioate <=> N-Succinyl-LL-2,6-diaminoheptanedioate. N-Succinyl-LL-2,6-diaminoheptanedioate + 2-Oxoglutarate <=> N-Succinyl-2-L-amino-6-oxoheptanedioate + L-Glutamate (R04475, EC 2.6.1.17). Catalysed by acetylornithine/N-succinyldiaminopimelate aminotransferase: AX769_11000; N-succinyldiaminopimelate aminotransferase: AX769_09310.
Step 7: N-Succinyl-LL-2,6-diaminoheptanedioate <=> LL-2,6-Diaminoheptanedioate. Reaction R02734. No gene is listed for this step.
Step 8: LL-2,6-Diaminoheptanedioate <=> meso-2,6-Diaminoheptanedioate (R02735, EC 5.1.1.7). Catalysed by diaminopimelate epimerase: AX769_10890.
Step 9: meso-2,6-Diaminoheptanedioate <=> L-Lysine. Reaction R00451. No gene is listed for this step.

## Methionine biosynthesis, aspartate => homoserine => methionine (module M00017, partly present)
Step 1: L-Aspartate <=> 4-Phospho-L-aspartate. Reaction R00480 (AX769_18590), as in step 1 of module M00016.
Step 2: 4-Phospho-L-aspartate <=> L-Aspartate 4-semialdehyde. Reaction R02291 (AX769_18585), as in step 2 of module M00016.
Step 3: L-Aspartate 4-semialdehyde <=> L-Homoserine. L-Homoserine + NAD+ <=> L-Aspartate 4-semialdehyde + NADH + H+ (R01773, EC 1.1.1.3). Catalysed by homoserine dehydrogenase: AX769_14735. Alternatively: L-Homoserine + NADP+ <=> L-Aspartate 4-semialdehyde + NADPH + H+ (R01775, EC 1.1.1.3). Catalysed by homoserine dehydrogenase: AX769_14735.
Step 4: L-Homoserine <=> O-Succinyl-L-homoserine. Reaction R01777. No gene is listed for this step.
Step 5: O-Succinyl-L-homoserine <=> L-Cystathionine. O-Succinyl-L-homoserine + L-Cysteine <=> L-Cystathionine + Succinate (R03260, EC 2.5.1.48). Catalysed by cystathionine gamma-synthase: AX769_18665.
Step 6: From the product of step 3: L-Homoserine <=> O-Phospho-L-homoserine. Reaction R01771. No gene is listed for this step.
Step 7: O-Phospho-L-homoserine <=> L-Cystathionine. Reaction R13363. No gene is listed for this step.
Step 8: L-Cystathionine <=> L-Homocysteine. L-Cystathionine + H2O <=> L-Homocysteine + Ammonia + Pyruvate (R01286, EC 4.4.1.13). Catalysed by cysteine-S-conjugate beta-lyase: AX769_16095.
Step 9: L-Homocysteine <=> L-Methionine. 5-Methyltetrahydropteroyltri-L-glutamate + L-Homocysteine <=> Tetrahydropteroyltri-L-glutamate + L-Methionine (R04405, EC 2.1.1.14). Catalysed by 5-methyltetrahydropteroyltriglutamate--homocysteine methyltransferase: AX769_17270.

## Heme biosynthesis, bacteria, glutamyl-tRNA => coproporphyrin III => heme (module M00926, partly present)
Step 1: L-Glutamyl-tRNA(Glu) <=> (S)-4-Amino-5-oxopentanoate. Reaction R04109. No gene is listed for this step.
Step 2: (S)-4-Amino-5-oxopentanoate <=> 5-Aminolevulinate. Reaction R02272 (AX769_04655), as in step 3 of module M00121.
Step 3: 5-Aminolevulinate <=> Porphobilinogen. Reaction R00036 (AX769_04650), as in step 4 of module M00121.
Step 4: Porphobilinogen <=> Hydroxymethylbilane. Reaction R00084 (AX769_04640), as in step 5 of module M00121.
Step 5: Hydroxymethylbilane <=> Uroporphyrinogen III. Reaction R03165 (AX769_04645), as in step 6 of module M00121.
Step 6: Uroporphyrinogen III <=> Coproporphyrinogen III. Reaction R03197 (AX769_04600), as in step 7 of module M00121.
Step 7: Coproporphyrinogen III <=> Coproporphyrin III. Coproporphyrinogen III + 3 Oxygen <=> Coproporphyrin III + 3 Hydrogen peroxide (R04178, EC 1.3.3.15). Catalysed by protoporphyrinogen/coproporphyrinogen III oxidase: AX769_04605.
Step 8: Coproporphyrin III <=> Fe-coproporphyrin III. Fe-coproporphyrin III + 2 H+ <=> Coproporphyrin III + Fe2+ (R11329, EC 4.99.1.9). Catalysed by protoporphyrin/coproporphyrin ferrochelatase: AX769_04635.
Step 9: Fe-coproporphyrin III <=> Heme. Reaction R11522. No gene is listed for this step.

## Shikimate pathway, phosphoenolpyruvate + erythrose-4P => chorismate (module M00022, partly present)
Step 1: Phosphoenolpyruvate + D-Erythrose 4-phosphate <=> 2-Dehydro-3-deoxy-D-arabino-heptonate 7-phosphate. Phosphoenolpyruvate + D-Erythrose 4-phosphate + H2O <=> 2-Dehydro-3-deoxy-D-arabino-heptonate 7-phosphate + Orthophosphate (R01826, EC 2.5.1.54). Catalysed by 3-deoxy-7-phosphoheptulonate synthase: AX769_11890.
Step 2: 2-Dehydro-3-deoxy-D-arabino-heptonate 7-phosphate <=> 3-Dehydroquinate. 2-Dehydro-3-deoxy-D-arabino-heptonate 7-phosphate <=> 3-Dehydroquinate + Orthophosphate (R03083, EC 4.2.3.4). Catalysed by 3-dehydroquinate synthase: AX769_13075.
Step 3: 3-Dehydroquinate <=> 3-Dehydroshikimate. 3-Dehydroquinate <=> 3-Dehydroshikimate + H2O (R03084, EC 4.2.1.10). Catalysed by 3-dehydroquinate dehydratase II: AX769_13070.
Step 4: 3-Dehydroshikimate <=> Shikimate. Reaction R02413. No gene is listed for this step.
Step 5: Shikimate <=> Shikimate 3-phosphate. ATP + Shikimate <=> ADP + Shikimate 3-phosphate (R02412, EC 2.7.1.71). Catalysed by shikimate kinase: AX769_13080.
Step 6: Shikimate 3-phosphate <=> 5-O-(1-Carboxyvinyl)-3-phosphoshikimate. Phosphoenolpyruvate + Shikimate 3-phosphate <=> Orthophosphate + 5-O-(1-Carboxyvinyl)-3-phosphoshikimate (R03460, EC 2.5.1.19). Catalysed by 3-phosphoshikimate 1-carboxyvinyltransferase: AX769_15170.
Step 7: 5-O-(1-Carboxyvinyl)-3-phosphoshikimate <=> Chorismate. 5-O-(1-Carboxyvinyl)-3-phosphoshikimate <=> Chorismate + Orthophosphate (R01714, EC 4.2.3.5). Catalysed by chorismate synthase: AX769_13085.

## Tryptophan biosynthesis, chorismate => tryptophan (module M00023, partly present)
Step 1: Chorismate <=> Anthranilate. Chorismate + Ammonia <=> Anthranilate + Pyruvate + H2O (R00985, EC 4.1.3.27). Catalysed by anthranilate synthase component I: AX769_12910. Alternatively: Chorismate + L-Glutamine <=> Anthranilate + Pyruvate + L-Glutamate (R00986, EC 4.1.3.27). Catalysed by anthranilate synthase component I: AX769_12910.
Step 2: Anthranilate <=> N-(5-Phospho-D-ribosyl)anthranilate. N-(5-Phospho-D-ribosyl)anthranilate + Diphosphate <=> Anthranilate + 5-Phospho-alpha-D-ribose 1-diphosphate (R01073, EC 2.4.2.18). Catalysed by anthranilate phosphoribosyltransferase: AX769_12085.
Step 3: N-(5-Phospho-D-ribosyl)anthranilate <=> 1-(2-Carboxyphenylamino)-1-deoxy-D-ribulose 5-phosphate (R03509, EC 5.3.1.24). Catalysed by phosphoribosyl isomerase A: AX769_10935.
Step 4: 1-(2-Carboxyphenylamino)-1-deoxy-D-ribulose 5-phosphate <=> Indoleglycerol phosphate. 1-(2-Carboxyphenylamino)-1-deoxy-D-ribulose 5-phosphate <=> Indoleglycerol phosphate + CO2 + H2O (R03508, EC 4.1.1.48). Catalysed by indole-3-glycerol phosphate synthase: AX769_12895.
Step 5: Indoleglycerol phosphate <=> L-Tryptophan. L-Serine + Indoleglycerol phosphate <=> L-Tryptophan + D-Glyceraldehyde 3-phosphate + H2O (R02722, EC 4.2.1.20). Catalysed by tryptophan synthase alpha chain: AX769_12885; tryptophan synthase beta chain: AX769_12890.

## De novo pyrimidine biosynthesis, glutamine (+ PRPP) => UMP (module M00051, partly present)
Step 1: L-Glutamine <=> Carbamoyl phosphate. 2 ATP + L-Glutamine + HCO3- + H2O <=> 2 ADP + Orthophosphate + L-Glutamate + Carbamoyl phosphate (R00575, EC 6.3.5.5). Catalysed by carbamoyl-phosphate synthase small subunit: AX769_12980.
Step 2: Carbamoyl phosphate <=> N-Carbamoyl-L-aspartate. Carbamoyl phosphate + L-Aspartate <=> Orthophosphate + N-Carbamoyl-L-aspartate (R01397, EC 2.1.3.2). Catalysed by aspartate carbamoyltransferase catalytic subunit: AX769_12995.
Step 3: N-Carbamoyl-L-aspartate <=> (S)-Dihydroorotate. (S)-Dihydroorotate + H2O <=> N-Carbamoyl-L-aspartate (R01993, EC 3.5.2.3). Catalysed by dihydroorotase: AX769_12990.
Step 4: (S)-Dihydroorotate <=> Orotate. (S)-Dihydroorotate + Quinone <=> Orotate + Hydroquinone (R01868, EC 1.3.5.2). Catalysed by dihydroorotate dehydrogenase: AX769_12025.
Step 5: Orotate + 5-Phospho-alpha-D-ribose 1-diphosphate <=> Orotidine 5'-phosphate. Orotidine 5'-phosphate + Diphosphate <=> Orotate + 5-Phospho-alpha-D-ribose 1-diphosphate (R01870, EC 2.4.2.10). Catalysed by orotate phosphoribosyltransferase: AX769_02305.
Step 6: Orotidine 5'-phosphate <=> UMP. Orotidine 5'-phosphate <=> UMP + CO2 (R00965, EC 4.1.1.23). Catalysed by orotidine-5'-phosphate decarboxylase: AX769_12970.

## Lysine degradation, bacteria, L-lysine => glutarate => succinate/acetyl-CoA (module M00957, partly present)
Step 1: L-Lysine <=> 5-Aminopentanamide. L-Lysine + Oxygen <=> 5-Aminopentanamide + CO2 + H2O (R00449, EC 1.13.12.2). Catalysed by lysine 2-monooxygenase: AX769_07645.
Step 2: 5-Aminopentanamide <=> 5-Aminopentanoate. Reaction R02273. No gene is listed for this step.
Step 3: 5-Aminopentanoate <=> 5-Oxopentanoate. 5-Aminopentanoate + 2-Oxoglutarate <=> 5-Oxopentanoate + L-Glutamate (R02274, EC 2.6.1.48). Catalysed by 4-aminobutyrate aminotransferase / (S)-3-amino-2-methylpropionate transaminase / 5-aminovalerate transaminase: AX769_20525.
Step 4: 5-Oxopentanoate <=> Glutarate. 5-Oxopentanoate + NAD+ + H2O <=> Glutarate + NADH + H+ (R02401, EC 1.2.1.20). Catalysed by succinate-semialdehyde dehydrogenase / glutarate-semialdehyde dehydrogenase: AX769_13580, AX769_20530, AX769_21555.
Step 5: Glutarate + 2-Oxoglutarate <=> (S)-2-Hydroxyglutarate + Succinate. Reaction R12216. No gene is listed for this step.
Step 6: (S)-2-Hydroxyglutarate <=> 2-Oxoglutarate. Reaction R12217. No gene is listed for this step.
Step 7: From the product of step 4: Glutarate <=> Glutaryl-CoA. Reaction R13035. No gene is listed for this step.
Step 8: Glutaryl-CoA <=> Crotonoyl-CoA. Glutaryl-CoA + Electron-transferring flavoprotein <=> Crotonoyl-CoA + Reduced electron-transferring flavoprotein + CO2 (R02488, EC 1.3.8.6). Catalysed by glutaryl-CoA dehydrogenase: AX769_11595, AX769_12125.
Step 9: Crotonoyl-CoA <=> (S)-3-Hydroxybutanoyl-CoA. Reaction R03026 (AX769_18880), as in step 26 of module M00087.
Step 10: (S)-3-Hydroxybutanoyl-CoA <=> Acetoacetyl-CoA. Reaction R01975. No gene is listed for this step.
Step 11: Acetoacetyl-CoA <=> Acetyl-CoA. Reaction R00238 (AX769_11600, AX769_18990), as in step 28 of module M00087.

## Trehalose biosynthesis, D-glucose-1P => trehalose (module M00565, partly present)
Step 1: D-Glucose 1-phosphate <=> ADP-glucose. ATP + D-Glucose 1-phosphate <=> Diphosphate + ADP-glucose (R00948, EC 2.7.7.27). Catalysed by glucose-1-phosphate adenylyltransferase: AX769_12640.
Step 2: ADP-glucose <=> Amylose. Reaction R02421. No gene is listed for this step.
Step 3: Amylose <=> Starch (R02110, EC 2.4.1.18). Catalysed by 1,4-alpha-glucan branching enzyme: AX769_15255.
Step 4: Starch <=> Maltodextrin. Starch + n H2O <=> (n+1) Maltodextrin (R11261, EC 3.2.1.68). Catalysed by isoamylase: AX769_01115, AX769_09660.
Step 5: Maltodextrin <=> 1-alpha-D-[(1->4)-alpha-D-Glucosyl](n-1)-alpha-D-glucopyranoside (R01824, EC 5.4.99.15). Catalysed by (1->4)-alpha-D-glucan 1-alpha-D-glucosylmutase: AX769_09655.
Step 6: 1-alpha-D-[(1->4)-alpha-D-Glucosyl](n-1)-alpha-D-glucopyranoside <=> alpha,alpha-Trehalose. 1-alpha-D-[(1->4)-alpha-D-Glucosyl](n-1)-alpha-D-glucopyranoside + H2O <=> alpha,alpha-Trehalose + Maltodextrin (R11256, EC 3.2.1.141). Catalysed by maltooligosyltrehalose trehalohydrolase: AX769_09650.

## Ornithine-ammonia cycle (module M00978, partly present)
Step 1: Ammonia <=> L-Glutamine. ATP + L-Glutamate + Ammonia <=> ADP + Orthophosphate + L-Glutamine (R00253, EC 6.3.1.2). Catalysed by glutamine synthetase: AX769_13470.
Step 2: L-Glutamine <=> Carbamoyl phosphate. Reaction R00575 (AX769_12980), as in step 1 of module M00051.
Step 3: Carbamoyl phosphate <=> L-Citrulline. Carbamoyl phosphate + L-Ornithine <=> Orthophosphate + L-Citrulline (R01398, EC 2.1.3.3). Catalysed by ornithine carbamoyltransferase: AX769_11005, AX769_12465, AX769_13625, AX769_21320, AX769_22130.
Step 4: L-Citrulline <=> N-(L-Arginino)succinate. Reaction R01954. No gene is listed for this step.
Step 5: N-(L-Arginino)succinate <=> L-Arginine. N-(L-Arginino)succinate <=> Fumarate + L-Arginine (R01086, EC 4.3.2.1). Catalysed by argininosuccinate lyase: AX769_11010.
Step 6: L-Arginine <=> CO2 + Ammonia. L-Arginine + 2 H2O <=> L-Ornithine + CO2 + 2 Ammonia (R13308, EC 3.5.3.27). Catalysed by arginine dihydrolase: AX769_04745.

## Ornithine biosynthesis, glutamate => ornithine (module M00028, partly present)
Step 1: L-Glutamate <=> N-Acetyl-L-glutamate. Acetyl-CoA + L-Glutamate <=> CoA + N-Acetyl-L-glutamate (R00259, EC 2.3.1.1). Catalysed by amino-acid N-acetyltransferase: AX769_04900; glutamate N-acetyltransferase / amino-acid N-acetyltransferase: AX769_10990.
Step 2: N-Acetyl-L-glutamate <=> N-Acetyl-L-glutamate 5-phosphate. ATP + N-Acetyl-L-glutamate <=> ADP + N-Acetyl-L-glutamate 5-phosphate (R02649, EC 2.7.2.8). Catalysed by acetylglutamate kinase: AX769_10995.
Step 3: N-Acetyl-L-glutamate 5-phosphate <=> N-Acetyl-L-glutamate 5-semialdehyde. Reaction R03443. No gene is listed for this step.
Step 4: N-Acetyl-L-glutamate 5-semialdehyde <=> N-Acetylornithine. N-Acetylornithine + 2-Oxoglutarate <=> N-Acetyl-L-glutamate 5-semialdehyde + L-Glutamate (R02283, EC 2.6.1.11). Catalysed by acetylornithine/N-succinyldiaminopimelate aminotransferase: AX769_11000.
Step 5: N-Acetylornithine <=> L-Ornithine. N-Acetylornithine + L-Glutamate <=> L-Ornithine + N-Acetyl-L-glutamate (R02282, EC 2.3.1.35). Catalysed by glutamate N-acetyltransferase / amino-acid N-acetyltransferase: AX769_10990.

## Ascorbate biosynthesis, animals, glucose-1P => ascorbate (module M00129, partly present)
Step 1: D-Glucose 1-phosphate <=> UDP-glucose. Reaction R00289 (AX769_07770), as in step 3 of module M00549.
Step 2: UDP-glucose <=> UDP-glucuronate. UDP-glucose + H2O + 2 NAD+ <=> UDP-glucuronate + 2 NADH + 2 H+ (R00286, EC 1.1.1.22). Catalysed by UDPglucose 6-dehydrogenase: AX769_13450, AX769_18200.
Step 3: UDP-glucuronate <=> beta-D-Glucuronoside. Reaction R01383. No gene is listed for this step.
Step 4: beta-D-Glucuronoside <=> D-Glucuronate. Reaction R01478. No gene is listed for this step.
Step 5: D-Glucuronate <=> L-Gulonate. L-Gulonate + NADP+ <=> D-Glucuronate + NADPH + H+ (R01481, EC 1.1.1.2). Catalysed by alcohol dehydrogenase (NADP+): AX769_17470.
Step 6: L-Gulonate <=> L-Gulono-1,4-lactone. L-Gulono-1,4-lactone + H2O <=> L-Gulonate (R02933, EC 3.1.1.17). Catalysed by gluconolactonase: AX769_20225.
Step 7: L-Gulono-1,4-lactone => Ascorbate. Reaction R03184 then R00647 or R10053. No gene is listed for this step.

## Benzoate degradation, cyclohexanecarboxylic acid =>pimeloyl-CoA (module M00540, partly present)
Step 1: Cyclohexane-1-carboxylate <=> Cyclohexane-1-carbonyl-CoA. Cyclohexane-1-carboxylate + CoA + ATP <=> Cyclohexane-1-carbonyl-CoA + AMP + Diphosphate (R05620, EC 6.2.1.-). Catalysed by cyclohexanecarboxylate-CoA ligase: AX769_15430.
